A KEGG organism pathway
Organism: Bifidobacterium animalis subsp. lactis Bl12 (Prokaryotes > Bacteria > Actinomycetota > Bifidobacterium)
Genes are placed on KEGG's reference pathway by orthology. The organism may not use every step.

Reactions:
  Propanoyl-CoA => (S)-Methylmalonyl-CoA. ATP + Propanoyl-CoA + HCO3- <=> ADP + Orthophosphate + (S)-Methylmalonyl-CoA (R01859, EC 6.4.1.3). Catalysed by propionyl-CoA carboxylase beta subunit: BL12_01590; acetyl-CoA/propionyl-CoA/long-chain acyl-CoA carboxylase, biotin carboxylase, biotin carboxyl carrier protein: BL12_00705, BL12_01585.
  (Z)-But-2-ene-1,2,3-tricarboxylate <=> (2S,3R)-3-Hydroxybutane-1,2,3-tricarboxylate. (2S,3R)-3-Hydroxybutane-1,2,3-tricarboxylate <=> (Z)-But-2-ene-1,2,3-tricarboxylate + H2O (R04425, EC 4.2.1.99). Catalysed by aconitate hydratase A / 2-methylisocitrate dehydratase: acnA (BL12_05675).
  Propanoyl phosphate <=> Propanoyl-CoA. Propanoyl-CoA + Orthophosphate <=> Propanoyl phosphate + CoA (R00921, EC 2.3.1.8). Catalysed by phosphate acetyltransferase: pta (BL12_04850).
  2-Oxobutanoate <=> Propanoyl-CoA. 2-Oxobutanoate + CoA <=> Propanoyl-CoA + Formate (R06987, EC 2.3.1.54). Catalysed by formate C-acetyltransferase: pflB (BL12_05395).
  Enzyme N6-(dihydrolipoyl)lysine => Enzyme N6-(lipoyl)lysine. Enzyme N6-(dihydrolipoyl)lysine + NAD+ <=> Enzyme N6-(lipoyl)lysine + NADH + H+ (R07618, EC 1.8.1.4). Catalysed by dihydrolipoyl dehydrogenase: BL12_03505.
  Propanoate <=> Propanoyl phosphate. ATP + Propanoate <=> ADP + Propanoyl phosphate (R01353, EC 2.7.2.1). Catalysed by acetate kinase: BL12_04855.
  Acetyl-CoA => Malonyl-CoA. ATP + Acetyl-CoA + HCO3- <=> ADP + Orthophosphate + Malonyl-CoA (R00742, EC 6.4.1.2). Catalysed by acetyl-CoA/propionyl-CoA/long-chain acyl-CoA carboxylase, biotin carboxylase, biotin carboxyl carrier protein: BL12_00705, BL12_01585.
  Succinate <=> Succinyl-CoA. ATP + Succinate + CoA <=> ADP + Orthophosphate + Succinyl-CoA (R00405, EC 6.2.1.5). Catalysed by succinyl-CoA synthetase alpha subunit: sucD (BL12_04080); succinyl-CoA synthetase beta subunit: sucC (BL12_04085).
  2-Hydroxybutanoic acid <=> 2-Oxobutanoate. 2-Hydroxybutanoic acid + NAD+ <=> 2-Oxobutanoate + NADH + H+ (R01000, EC 1.1.1.27). Catalysed by L-lactate dehydrogenase: BL12_01615, BL12_06085.

This pathway is Propanoate metabolism - Bifidobacterium animalis subsp. lactis Bl12.
KEGG pathway bani00640
Class: Metabolism > Carbohydrate metabolism
